One subsystem of EMBL GEMs Phascolarctobacterium succinatutens YIT 12067, a genome-scale metabolic model of Phascolarctobacterium succinatutens YIT 12067: 3 reactions and 3 genes.
The model file names no subsystems; reactions are grouped by the subsystem or pathway that their identifiers have in BiGG, VMH, KEGG or MetaCyc, so a group may be only a fragment of its pathway.

reaction | equation | compartment | EC | gene rule | PMID
Phosphopantothenate-cysteine ligase | D-4'-Phosphopantothenate + CTP + L-Cysteine => N-((R)-4-Phosphopantothenoyl)-L-cysteine + CDP + H+ + Phosphate | cytosol | 6.3.2.5 | WP_009146171.1 | -
Oxygen Independent coproporphyrinogen-III oxidase | 2 S-Adenosyl-L-methionine + Coproporphyrinogen III + 2 Nicotinamide adenine dinucleotide phosphate - reduced + 2 Ferredoxin (oxidized form 4:2) => 2 CO2 + 2 5'-Deoxyadenosine + 2 H+ + 2 L-Methionine + 2 Nicotinamide adenine dinucleotide phosphate + Protoporphyrinogen IX + 2 Ferredoxin (reduced form 4:2) | cytosol | - | WP_087942301.1 | -
2C-methyl-D-erythritol 2,4 cyclodiphosphate dehydratase | 2-C-methyl-D-erythritol 2,4-cyclodiphosphate + H+ + Ferredoxin (reduced form 4:2) => 1-hydroxy-2-methyl-2-(E)-butenyl 4-diphosphate + H2O + Ferredoxin (oxidized form 4:2) | cytosol | - | ispG [WP_087942322_1] | -

Subsystem: Vitamins and Cofactor Biosynthesis